One subsystem of AGORA2 Escherichia coli ABU 83972, a genome-scale metabolic model of Escherichia coli ABU 83972, version 2.01: 8 reactions and 18 genes.

reaction | equation | compartment | EC | gene rule | PMID
Aminobutyraldehyde Dehydrogenase | 4-Aminobutanal + Water + Nicotinamide adenine dinucleotide -> 4-Aminobutanoate + 2 proton + Nicotinamide adenine dinucleotide - reduced | cytosol | 1.2.1.-, 1.2.1.19, 1.2.1.3 | (WP_001075707.1 or WP_000183973.1 or WP_000153502.1 or WP_000115965.1) or ECABU_RS08505 or (WP_000799949.1 or WP_001289179.1 or ECABU_RS19435) or ECABU_RS08375 | -
4-Aminobutyraldehyde:nad[c]+ oxidoreductase | 4-Aminobutanal + Water + Nicotinamide adenine dinucleotide phosphate <-> 4-Aminobutanoate + 2 proton + Nicotinamide adenine dinucleotide phosphate - reduced | cytosol | 1.2.1.3 | WP_000153502.1 or WP_000115965.1 or WP_001075707.1 or WP_000183973.1 | -
Aspartate 1-Decarboxylase | L-aspartate + proton -> beta-alanine + Carbon dioxide | cytosol | 4.1.1.11, 4.1.1.15 | 655817.3.155.peg | -
beta-Alanyl-N(pai)-methyl-L-histidine hydrolase | Anserine + Water <-> 3-Methylhistidine + beta-alanine | cytosol | - | WP_000444545.1 | -
N-(D-1-carboxyethyl)-beta-alanine:NAD+ oxidoreductase(beta-alanine-forming) | beta-Alanopine + Water + Nicotinamide adenine dinucleotide <-> beta-alanine + proton + Nicotinamide adenine dinucleotide - reduced + Pyruvate | cytosol | - | ECABU_RS00265 or WP_000624375.1 | -
N-Acetyl-beta-alanine amidohydrolase | Water + N-Acetyl-beta-alanine <-> Acetate + beta-alanine | cytosol | - | WP_001298321.1 or ECABU_RS03575 or WP_000271154.1 | -
beta-Alanyl-CoA cmmonia-lyase | beta-Alanyl-CoA <-> proton + Ammonium + acryloyl-CoA(4-) | cytosol | - | ECABU_RS22550 or WP_001230079.1 | -
Beta-Aminopropion Aldehyde:NAD+ Oxidoreductase | beta-Aminopropion aldehyde + Water + Nicotinamide adenine dinucleotide -> beta-alanine + 2 proton + Nicotinamide adenine dinucleotide - reduced | cytosol | - | (WP_000153502.1 or WP_000115965.1 or WP_000183973.1 or WP_001075707.1) or ECABU_RS08375 | -

Subsystem: Beta-alanine metabolism